# Pyrimidine Deoxyribonucleosides Degradation (SMP0511111)

Organism: Bacteroides massiliensis
Category: Metabolite Pathway / Metabolic
Propagated by homology from SMP0002075

## Summary
The degradation of deoxycytidine starts with deoxycytidine being introduced into the cytosol through either a nupG or nupC symporter. Once inside, it can can be degrade through water,a hydrogen ion and a deoxycytidien deaminsa resultin in the release of a ammonium and a a deoxyuridine. The deoxyuridine is then degraded through a uracil phosphorylase resulting in the release of a deoxyribose 1-phosphate and a uracil. The degradation of thymidine starts with thymidine being introduced into the cytosol through either a nupG or nupC symporter. Thymidine is then degrades through a phosphorylase resulting in the release of a thymine and a deoxyribose 1-phosphate.